A KEGG organism pathway
Organism: Methanothermobacter sp. KEPCO-1 (Prokaryotes > Archaea > Methanobacteriota > Methanothermobacter)
The steps and any description are KEGG's general ones. This genome's genes are matched to them by orthology.
Only part of this genome's gene assignments is listed here.

[Reactions]
- sn-Glycerol 1-phosphate => 3-(O-Geranylgeranyl)-sn-glycerol 1-phosphate. Geranylgeranyl diphosphate + sn-Glycerol 1-phosphate <=> Diphosphate + 3-(O-Geranylgeranyl)-sn-glycerol 1-phosphate (R04158, EC 2.5.1.41). Catalysed by phosphoglycerol geranylgeranyltransferase: FVF72_08760.
- CDP-2,3-bis-(O-geranylgeranyl)-sn-glycerol => 2,3-Bis-(O-geranylgeranyl)-sn-glycero-1-phospho-L-serine. CDP-2,3-bis-(O-geranylgeranyl)-sn-glycerol + L-Serine <=> CMP + 2,3-Bis-(O-geranylgeranyl)-sn-glycero-1-phospho-L-serine (R10255, EC 2.7.8.38). Catalysed by archaetidylserine synthase: pssA (FVF72_06475).

This pathway is Glycerophospholipid metabolism - Methanothermobacter sp. KEPCO-1.
KEGG pathway metk00564
Class: Metabolism > Lipid metabolism
